One subsystem of OptFlux repository model iND750, a genome-scale metabolic model of Saccharomyces cerevisiae S288C: 9 reactions and 10 genes.

1. alcohol dehydrogenase (glycerol, NADP), EC 1.1.1.2, 1.1.1.21, 1.1.1.372
   D-Glyceraldehyde + H+ + NADPH → Glycerol + NADP+  (cytosol)
   Genes: GRE3

2. glycerol kinase, EC 2.7.1.30
   ATP + Glycerol → ADP + Glycerol 3-phosphate + H+  (cytosol)
   Genes: GUT1

3. glycerol-3-phosphatase, EC 3.1.3.2, 3.1.3.21
   Glycerol 3-phosphate + H2O → Glycerol + Phosphate  (cytosol)
   Genes: (GPP1) or (GPP2)

4. alcohol dehydrogenase (ethanol), mitochondrial, EC 1.1.1.1
   Ethanol + NAD+ ⇌ Acetaldehyde + H+ + NADH  (mitochondria)
   Genes: ADH3

5. dihydroxyacetone kinase, EC 2.7.1.29
   ATP + Dihydroxyacetone → ADP + Dihydroxyacetone phosphate + H+  (cytosol)
   Genes: (DAK1) or (DAK2)

6. glycerol-3-phosphate dehydrogenase (NAD), EC 1.1.1.8
   Dihydroxyacetone phosphate + H+ + NADH → Glycerol 3-phosphate + NAD+  (cytosol)
   Genes: GPD1

7. triglycerol synthesis
   0.01 1,2-Diacylglycerol, yeast-specific + 0.02 Decanoyl-CoA (n-C10:0CoA) + 0.06 Dodecanoyl-CoA (n-C12:0CoA) + 0.17 Hexadecenoyl-CoA (n-C16:1CoA) + 0.09 Octadecynoyl-CoA (n-C18:2CoA) + 0.24 Octadecenoyl-CoA (n-C18:1CoA) + 0.27 Palmitoyl-CoA (n-C16:0CoA) + 0.05 Stearoyl-CoA (n-C18:0CoA) + 0.1 Tetradecanoyl-CoA (n-C14:0CoA) → CoA + 0.01 triglyceride, yeast-specific  (cytosol)

8. glycerol-3-phosphate dehydrogenase (NAD), mitochondrial, EC 1.1.1.8
   Dihydroxyacetone phosphate + H+ + NADH → Glycerol 3-phosphate + NAD+  (mitochondria)
   Genes: GPD2

9. glycerol-3-phosphate dehydrogenase (FAD), mitochondrial, EC 1.1.99.5
   FAD + Glycerol 3-phosphate → Dihydroxyacetone phosphate + FADH2  (mitochondria)
   Genes: GUT2

Subsystem: Glycerolipid Metabolism